kbase_com (YunliEricHsieh/IMIC): Transport (part 12 of 13)
Organism: an organism or community that the file does not name
2984 reactions and 2546 genes.
The model file names no subsystems; reactions are grouped by the subsystem or pathway that their identifiers have in BiGG, VMH, KEGG or MetaCyc, so a group may be only a fragment of its pathway.

2445. export_MNXM738068_10
   MNXM738068 [cytosol_10] => L-Cysteine [extracellular space]

2446. MNXR101487_c3
   L-methionine R-oxide [extracellular space] + H2O [cytosol_3] + MNXM3 [cytosol_3] => MNXM1 [cytosol_3] + MNXM40333 [cytosol_3] + MNXM9 [cytosol_3] + MNXM8825 [cytosol_3]
   Genes: HLX45_15325 and HLX45_03095

2447. MNXR136339_c3
   H2O [cytosol_3] + MNXM3 [cytosol_3] + MNXM19009 [cytosol_3] => Pb [extracellular space] + MNXM1 [cytosol_3] + MNXM40333 [cytosol_3] + MNXM9 [cytosol_3]
   Genes: HLX45_11630 or HLX45_01410

2448. MNXR97475_c3
   MNXM15783 [extracellular space] + H2O [cytosol_3] + MNXM3 [cytosol_3] => MNXM1 [cytosol_3] + MNXM40333 [cytosol_3] + MNXM9 [cytosol_3] + MNXM15783 [cytosol_3]
   Genes: HLX45_10545

2449. MNXR97478_c3
   MNXM8264 [extracellular space] + H2O [cytosol_3] + MNXM3 [cytosol_3] => MNXM1 [cytosol_3] + MNXM40333 [cytosol_3] + MNXM9 [cytosol_3] + MNXM8264 [cytosol_3]
   Genes: HLX45_03225 and HLX45_03220 and HLX45_01275

2450. MNXR97474_c3
   MNXM8263 [extracellular space] + H2O [cytosol_3] + MNXM3 [cytosol_3] => MNXM1 [cytosol_3] + MNXM40333 [cytosol_3] + MNXM9 [cytosol_3] + MNXM8263 [cytosol_3]
   Genes: HLX45_11575

2451. MNXR96656_c3
   Cys-Gly [extracellular space] + H2O [cytosol_3] + MNXM3 [cytosol_3] => MNXM1 [cytosol_3] + MNXM40333 [cytosol_3] + MNXM9 [cytosol_3] + MNXM683 [cytosol_3]
   Genes: HLX45_03240

2452. MNXR100620_c3
   hexanesulfonate [extracellular space] + H2O [cytosol_3] + MNXM3 [cytosol_3] => MNXM1 [cytosol_3] + MNXM40333 [cytosol_3] + MNXM9 [cytosol_3] + MNXM11814 [cytosol_3]
   Genes: HLX45_08170

2453. MNXR97469_c3
   MNXM55287 [extracellular space] + H2O [cytosol_3] + MNXM3 [cytosol_3] => MNXM1 [cytosol_3] + MNXM40333 [cytosol_3] + MNXM9 [cytosol_3] + MNXM55287 [cytosol_3]
   Genes: HLX45_08215

2454. MNXR97467_c3
   MNXM40494 [extracellular space] + H2O [cytosol_3] + MNXM3 [cytosol_3] => MNXM1 [cytosol_3] + MNXM40333 [cytosol_3] + MNXM9 [cytosol_3] + MNXM40494 [cytosol_3]
   Genes: HLX45_10570

2455. MNXR97977_c3
   ethanesulfonate [extracellular space] + H2O [cytosol_3] + MNXM3 [cytosol_3] => MNXM1 [cytosol_3] + MNXM40333 [cytosol_3] + MNXM9 [cytosol_3] + MNXM7343 [cytosol_3]
   Genes: HLX45_14705 and HLX45_12265 and HLX45_01240

2456. MNXR104732_c3
   H2O [cytosol_3] + MNXM3 [cytosol_3] + MNXM282 [extracellular space] => MNXM1 [cytosol_3] + MNXM40333 [cytosol_3] + MNXM9 [cytosol_3] + MNXM282 [cytosol_3]
   Genes: HLX45_10900

2457. MNXR144822_c3
   MNXM739791 [extracellular space] + H2O [cytosol_3] + MNXM3 [cytosol_3] => MNXM1 [cytosol_3] + MNXM40333 [cytosol_3] + MNXM9 [cytosol_3] + MNXM739791 [cytosol_3]
   Genes: HLX45_06095

2458. MNXR101472_c3
   D-Methionine [extracellular space] + H2O [cytosol_3] + MNXM3 [cytosol_3] => MNXM1 [cytosol_3] + MNXM40333 [cytosol_3] + MNXM9 [cytosol_3] + MNXM1275 [cytosol_3]
   Genes: HLX45_00990

2459. MNXR134809_c3
   MNXM16413 [extracellular space] + H2O [cytosol_3] + MNXM3 [cytosol_3] => MNXM1 [cytosol_3] + MNXM40333 [cytosol_3] + MNXM9 [cytosol_3] + MNXM16413 [cytosol_3]
   Genes: HLX45_08495

2460. MNXR137158_c3
   Gly-Cys [extracellular space] + H2O [cytosol_3] + MNXM3 [cytosol_3] => MNXM1 [cytosol_3] + MNXM40333 [cytosol_3] + MNXM9 [cytosol_3] + MNXM737701 [cytosol_3]
   Genes: HLX45_03910

2461. MNXR97480_c3
   MNXM55276 [extracellular space] + H2O [cytosol_3] + MNXM3 [cytosol_3] => MNXM1 [cytosol_3] + MNXM40333 [cytosol_3] + MNXM9 [cytosol_3] + MNXM55276 [cytosol_3]
   Genes: HLX45_15325 and HLX45_03095

2462. MNXR190764_c3
   H2O [cytosol_3] + MNXM3 [cytosol_3] + MNXM1104738 [extracellular space] => MNXM1 [cytosol_3] + MNXM40333 [cytosol_3] + MNXM9 [cytosol_3] + MNXM1104738 [cytosol_3]
   Genes: HLX45_00315

2463. MNXR100880_c3
   Isethionate [extracellular space] + H2O [cytosol_3] + MNXM3 [cytosol_3] => MNXM1 [cytosol_3] + MNXM40333 [cytosol_3] + MNXM9 [cytosol_3] + MNXM1630 [cytosol_3]
   Genes: HLX45_12950

2464. MNXR153116_c3
   butanesulfonate [extracellular space] + H2O [cytosol_3] + MNXM3 [cytosol_3] => MNXM1 [cytosol_3] + MNXM40333 [cytosol_3] + MNXM9 [cytosol_3] + MNXM730561 [cytosol_3]
   Genes: HLX45_11645

2465. MNXR137161_c3
   MNXM740896 [extracellular space] + H2O [cytosol_3] + MNXM3 [cytosol_3] => MNXM1 [cytosol_3] + MNXM40333 [cytosol_3] + MNXM9 [cytosol_3] + MNXM740896 [cytosol_3]
   Genes: HLX45_12910

2466. MNXR99525_c3
   fe3 [extracellular space] + H2O [cytosol_3] + MNXM3 [cytosol_3] => MNXM1 [cytosol_3] + MNXM40333 [cytosol_3] + MNXM9 [cytosol_3] + MNXM726712 [cytosol_3]
   Genes: (HLX45_08435 and HLX45_07175) or (HLX45_14620 and HLX45_01725 and HLX45_01340)

2467. MNXR100623_c3
   H2O [cytosol_3] + MNXM3 [cytosol_3] + MNXM1562 [cytosol_3] => Hg2+ [extracellular space] + MNXM1 [cytosol_3] + MNXM40333 [cytosol_3] + MNXM9 [cytosol_3]
   Genes: HLX45_00865

2468. MNXR153367_c3
   MNXM729872 [extracellular space] + H2O [cytosol_3] + MNXM3 [cytosol_3] => MNXM1 [cytosol_3] + MNXM40333 [cytosol_3] + MNXM9 [cytosol_3] + MNXM729872 [cytosol_3]
   Genes: HLX45_11625

2469. MNXR101033_c3
   H2O [cytosol_3] + MNXM3 [cytosol_3] + MNXM713 [extracellular space] => MNXM1 [cytosol_3] + MNXM40333 [cytosol_3] + MNXM9 [cytosol_3] + MNXM713 [cytosol_3]
   Genes: HLX45_03260

2470. MNXR152139_c3
   MNXM731366 [extracellular space] + H2O [cytosol_3] + MNXM3 [cytosol_3] => MNXM1 [cytosol_3] + MNXM40333 [cytosol_3] + MNXM9 [cytosol_3] + MNXM731366 [cytosol_3]
   Genes: HLX45_10705

2471. MNXR145681_c3
   H2O [cytosol_3] + MNXM3 [cytosol_3] + MNXM734847 [extracellular space] => MNXM1 [cytosol_3] + MNXM40333 [cytosol_3] + MNXM9 [cytosol_3] + MNXM734847 [cytosol_3]
   Genes: HLX45_01035 and HLX45_05070

2472. MNXR144545_c3
   MNXM724515 [extracellular space] + H2O [cytosol_3] + MNXM3 [cytosol_3] => MNXM1 [cytosol_3] + MNXM40333 [cytosol_3] + MNXM9 [cytosol_3] + MNXM724515 [cytosol_3]
   Genes: HLX45_08635 and HLX45_14745

2473. MNXR104645_c3
   Sulfoacetate [extracellular space] + H2O [cytosol_3] + MNXM3 [cytosol_3] => MNXM1 [cytosol_3] + MNXM40333 [cytosol_3] + MNXM9 [cytosol_3] + MNXM1949 [cytosol_3]
   Genes: HLX45_01320 and HLX45_07520

2474. MNXR97472_c3
   MNXM8670 [extracellular space] + H2O [cytosol_3] + MNXM3 [cytosol_3] => MNXM1 [cytosol_3] + MNXM40333 [cytosol_3] + MNXM9 [cytosol_3] + MNXM8670 [cytosol_3]
   Genes: HLX45_09935 and HLX45_00870 and HLX45_12670 and HLX45_12385 and HLX45_00925

2475. MNXR137159_c3
   MNXM126241 [extracellular space] + H2O [cytosol_3] + MNXM3 [cytosol_3] => MNXM1 [cytosol_3] + MNXM40333 [cytosol_3] + MNXM9 [cytosol_3] + MNXM126241 [cytosol_3]
   Genes: HLX45_14715

2476. MNXR101680_c3
   Mn2+ [extracellular space] + H2O [cytosol_3] + MNXM3 [cytosol_3] => MNXM1 [cytosol_3] + MNXM40333 [cytosol_3] + MNXM9 [cytosol_3] + MNXM2255 [cytosol_3]
   Genes: HLX45_11505

2477. MNXR125940_c3
   MNXM736797 [extracellular space] + H2O [cytosol_3] + MNXM3 [cytosol_3] => MNXM1 [cytosol_3] + MNXM40333 [cytosol_3] + MNXM9 [cytosol_3] + MNXM736797 [cytosol_3]
   Genes: HLX45_02140 and HLX45_13045 and HLX45_01400

2478. MNXR97468_c3
   MNXM8667 [extracellular space] + H2O [cytosol_3] + MNXM3 [cytosol_3] => MNXM1 [cytosol_3] + MNXM40333 [cytosol_3] + MNXM9 [cytosol_3] + MNXM8667 [cytosol_3]
   Genes: HLX45_07410 or HLX45_07415 or HLX45_07405 or HLX45_07400

2479. MNXR101741_c3
   methanesulfonate [extracellular space] + H2O [cytosol_3] + MNXM3 [cytosol_3] => MNXM1 [cytosol_3] + MNXM40333 [cytosol_3] + MNXM9 [cytosol_3] + MNXM1485 [cytosol_3]
   Genes: HLX45_00865 or (HLX45_12130 and HLX45_12665)

2480. MNXR97473_c3
   MNXM40495 [extracellular space] + H2O [cytosol_3] + MNXM3 [cytosol_3] => MNXM1 [cytosol_3] + MNXM40333 [cytosol_3] + MNXM9 [cytosol_3] + MNXM40495 [cytosol_3]
   Genes: HLX45_14455

2481. MNXR97470_c3
   MNXM8868 [extracellular space] + H2O [cytosol_3] + MNXM3 [cytosol_3] => MNXM1 [cytosol_3] + MNXM40333 [cytosol_3] + MNXM9 [cytosol_3] + MNXM8868 [cytosol_3]
   Genes: HLX45_07450

2482. MNXR97479_c3
   MNXM8664 [extracellular space] + H2O [cytosol_3] + MNXM3 [cytosol_3] => MNXM1 [cytosol_3] + MNXM40333 [cytosol_3] + MNXM9 [cytosol_3] + MNXM8664 [cytosol_3]
   Genes: HLX45_15325 and HLX45_03095

2483. MNXR96498_c10
   H+ [extracellular space] + K+ [extracellular space] + MNXM733186 [cytosol_10] => Cd2+ [extracellular space] + MNXM1 [cytosol_10] + MNXM95 [cytosol_10]
   Genes: HLX51_11375

2484. MNXR96498_c3
   H+ [extracellular space] + K+ [extracellular space] + MNXM733186 [cytosol_3] => Cd2+ [extracellular space] + MNXM1 [cytosol_3] + MNXM95 [cytosol_3]
   Genes: HLX45_02430

2485. MNXR136339_c7
   H2O [cytosol_7] + MNXM3 [cytosol_7] + MNXM19009 [cytosol_7] => Pb [extracellular space] + MNXM1 [cytosol_7] + MNXM9 [cytosol_7] + MNXM40333 [cytosol_7]
   Genes: HLX49_RS07090

2486. MNXR97475_c7
   H2O [cytosol_7] + MNXM3 [cytosol_7] + MNXM15783 [extracellular space] => MNXM1 [cytosol_7] + MNXM9 [cytosol_7] + MNXM40333 [cytosol_7] + MNXM15783 [cytosol_7]
   Genes: HLX49_RS14610

2487. MNXR97478_c7
   H2O [cytosol_7] + MNXM3 [cytosol_7] + MNXM8264 [extracellular space] => MNXM1 [cytosol_7] + MNXM9 [cytosol_7] + MNXM40333 [cytosol_7] + MNXM8264 [cytosol_7]
   Genes: HLX49_RS06295 and HLX49_RS06290 and HLX49_RS16120 and HLX49_RS03310

2488. MNXR97474_c7
   H2O [cytosol_7] + MNXM3 [cytosol_7] + MNXM8263 [extracellular space] => MNXM1 [cytosol_7] + MNXM9 [cytosol_7] + MNXM40333 [cytosol_7] + MNXM8263 [cytosol_7]
   Genes: HLX49_RS05475

2489. MNXR96656_c7
   Cys-Gly [extracellular space] + H2O [cytosol_7] + MNXM3 [cytosol_7] => MNXM1 [cytosol_7] + MNXM9 [cytosol_7] + MNXM40333 [cytosol_7] + MNXM683 [cytosol_7]
   Genes: HLX49_RS16335

2490. MNXR101959_c7
   Ni2+ [extracellular space] + H2O [cytosol_7] + MNXM3 [cytosol_7] => MNXM1 [cytosol_7] + MNXM9 [cytosol_7] + MNXM40333 [cytosol_7] + MNXM731950 [cytosol_7]

2491. MNXR97469_c7
   H2O [cytosol_7] + MNXM3 [cytosol_7] + MNXM55287 [extracellular space] => MNXM1 [cytosol_7] + MNXM9 [cytosol_7] + MNXM40333 [cytosol_7] + MNXM55287 [cytosol_7]
   Genes: HLX49_RS10700

2492. MNXR96706_c7
   H2O [cytosol_7] + MNXM3 [cytosol_7] + MNXM1547 [extracellular space] => MNXM1 [cytosol_7] + MNXM9 [cytosol_7] + MNXM40333 [cytosol_7] + MNXM1547 [cytosol_7]
   Genes: HLX49_RS12730

2493. MNXR97467_c7
   H2O [cytosol_7] + MNXM3 [cytosol_7] + MNXM40494 [extracellular space] => MNXM1 [cytosol_7] + MNXM9 [cytosol_7] + MNXM40333 [cytosol_7] + MNXM40494 [cytosol_7]
   Genes: HLX49_RS01185 and HLX49_RS10970 and HLX49_RS14590 and HLX49_RS14345 and HLX49_RS01255

2494. MNXR144822_c7
   H2O [cytosol_7] + MNXM3 [cytosol_7] + MNXM739791 [extracellular space] => MNXM1 [cytosol_7] + MNXM9 [cytosol_7] + MNXM40333 [cytosol_7] + MNXM739791 [cytosol_7]
   Genes: HLX49_RS14125

2495. MNXR153567_c7
   H2O [cytosol_7] + MNXM3 [cytosol_7] + MNXM733435 [extracellular space] => MNXM1 [cytosol_7] + MNXM9 [cytosol_7] + MNXM40333 [cytosol_7] + MNXM733435 [cytosol_7]
   Genes: HLX49_RS12545 and HLX49_RS08230 and HLX49_RS08225

2496. MNXR101472_c7
   D-Methionine [extracellular space] + H2O [cytosol_7] + MNXM3 [cytosol_7] => MNXM1 [cytosol_7] + MNXM9 [cytosol_7] + MNXM40333 [cytosol_7] + MNXM1275 [cytosol_7]
   Genes: HLX49_RS14615

2497. MNXR134809_c7
   MNXM16413 [extracellular space] + H2O [cytosol_7] + MNXM3 [cytosol_7] => MNXM1 [cytosol_7] + MNXM9 [cytosol_7] + MNXM40333 [cytosol_7] + MNXM16413 [cytosol_7]
   Genes: HLX49_RS02950

2498. MNXR137158_c7
   Gly-Cys [extracellular space] + H2O [cytosol_7] + MNXM3 [cytosol_7] => MNXM1 [cytosol_7] + MNXM9 [cytosol_7] + MNXM40333 [cytosol_7] + MNXM737701 [cytosol_7]
   Genes: HLX49_RS06865

2499. MNXR97480_c7
   H2O [cytosol_7] + MNXM3 [cytosol_7] + MNXM55276 [extracellular space] => MNXM1 [cytosol_7] + MNXM9 [cytosol_7] + MNXM40333 [cytosol_7] + MNXM55276 [cytosol_7]
   Genes: HLX49_RS15835 and HLX49_RS04085

2500. MNXR101689_c7
   MNXM726092 [extracellular space] + H2O [cytosol_7] + MNXM3 [cytosol_7] => MNXM1 [cytosol_7] + MNXM9 [cytosol_7] + MNXM40333 [cytosol_7] + MNXM726092 [cytosol_7]
   Genes: (HLX49_RS03640 and HLX49_RS13965) or HLX49_RS13970 or HLX49_RS00805

2501. MNXR188086_c7
   H2O [cytosol_7] + MNXM3 [cytosol_7] + MNXM1101175 [extracellular space] => MNXM1 [cytosol_7] + MNXM9 [cytosol_7] + MNXM40333 [cytosol_7] + MNXM1101175 [cytosol_7]
   Genes: HLX49_RS01060

2502. MNXR137161_c7
   H2O [cytosol_7] + MNXM3 [cytosol_7] + MNXM740896 [extracellular space] => MNXM1 [cytosol_7] + MNXM9 [cytosol_7] + MNXM40333 [cytosol_7] + MNXM740896 [cytosol_7]
   Genes: HLX49_RS04505

2503. MNXR99525_c7
   fe3 [extracellular space] + H2O [cytosol_7] + MNXM3 [cytosol_7] => MNXM1 [cytosol_7] + MNXM9 [cytosol_7] + MNXM40333 [cytosol_7] + MNXM726712 [cytosol_7]
   Genes: HLX49_RS00440

2504. MNXR115563_c7
   H2O [cytosol_7] + MNXM3 [cytosol_7] + MNXM1094019 [extracellular space] => MNXM1 [cytosol_7] + MNXM9 [cytosol_7] + MNXM40333 [cytosol_7] + MNXM1094019 [cytosol_7]
   Genes: HLX49_RS03985

2505. MNXR100623_c7
   H2O [cytosol_7] + MNXM3 [cytosol_7] + MNXM1562 [cytosol_7] => Hg2+ [extracellular space] + MNXM1 [cytosol_7] + MNXM9 [cytosol_7] + MNXM40333 [cytosol_7]
   Genes: HLX49_RS04835

2506. MNXR153367_c7
   H2O [cytosol_7] + MNXM3 [cytosol_7] + MNXM729872 [extracellular space] => MNXM1 [cytosol_7] + MNXM9 [cytosol_7] + MNXM40333 [cytosol_7] + MNXM729872 [cytosol_7]
   Genes: HLX49_RS14490

2507. MNXR152139_c7
   H2O [cytosol_7] + MNXM3 [cytosol_7] + MNXM731366 [extracellular space] => MNXM1 [cytosol_7] + MNXM9 [cytosol_7] + MNXM40333 [cytosol_7] + MNXM731366 [cytosol_7]
   Genes: HLX49_RS07090

2508. MNXR144545_c7
   MNXM724515 [extracellular space] + H2O [cytosol_7] + MNXM3 [cytosol_7] => MNXM1 [cytosol_7] + MNXM9 [cytosol_7] + MNXM40333 [cytosol_7] + MNXM724515 [cytosol_7]
   Genes: HLX49_RS00955 and HLX49_RS10760

2509. MNXR97472_c7
   H2O [cytosol_7] + MNXM3 [cytosol_7] + MNXM8670 [extracellular space] => MNXM1 [cytosol_7] + MNXM9 [cytosol_7] + MNXM40333 [cytosol_7] + MNXM8670 [cytosol_7]
   Genes: HLX49_RS09280 or HLX49_RS09290

2510. MNXR137159_c7
   H2O [cytosol_7] + MNXM3 [cytosol_7] + MNXM126241 [extracellular space] => MNXM1 [cytosol_7] + MNXM9 [cytosol_7] + MNXM40333 [cytosol_7] + MNXM126241 [cytosol_7]
   Genes: HLX49_RS03995

2511. MNXR97468_c7
   H2O [cytosol_7] + MNXM3 [cytosol_7] + MNXM8667 [extracellular space] => MNXM1 [cytosol_7] + MNXM9 [cytosol_7] + MNXM40333 [cytosol_7] + MNXM8667 [cytosol_7]
   Genes: HLX49_RS12695

2512. MNXR97473_c7
   H2O [cytosol_7] + MNXM3 [cytosol_7] + MNXM40495 [extracellular space] => MNXM1 [cytosol_7] + MNXM9 [cytosol_7] + MNXM40333 [cytosol_7] + MNXM40495 [cytosol_7]
   Genes: HLX49_RS07690

2513. MNXR97470_c7
   H2O [cytosol_7] + MNXM3 [cytosol_7] + MNXM8868 [extracellular space] => MNXM1 [cytosol_7] + MNXM9 [cytosol_7] + MNXM40333 [cytosol_7] + MNXM8868 [cytosol_7]
   Genes: HLX49_RS07085

2514. MNXR97479_c7
   H2O [cytosol_7] + MNXM3 [cytosol_7] + MNXM8664 [extracellular space] => MNXM1 [cytosol_7] + MNXM9 [cytosol_7] + MNXM40333 [cytosol_7] + MNXM8664 [cytosol_7]
   Genes: HLX49_RS16445

2515. MNXR127034_c7
   H2O [cytosol_7] + MNXM3 [cytosol_7] + MNXM40496 [extracellular space] => MNXM1 [cytosol_7] + MNXM9 [cytosol_7] + MNXM40333 [cytosol_7] + MNXM40496 [cytosol_7]
   Genes: HLX49_RS14835

2516. MNXR190642_c7
   Ala-Ala [extracellular space] + H2O [cytosol_7] + MNXM3 [cytosol_7] => MNXM1 [cytosol_7] + MNXM9 [cytosol_7] + MNXM1104679 [cytosol_7] + MNXM40333 [cytosol_7]

2517. export_MNXM270_10
   MNXM270 [cytosol_10] => Riboflavin [extracellular space]

2518. export_MNXM1105732_13
   MNXM1105732 [cytosol_13] => L-Alanine [extracellular space]

2519. MNXR96498_c7
   H+ [extracellular space] + K+ [extracellular space] + MNXM733186 [cytosol_7] => Cd2+ [extracellular space] + MNXM1 [cytosol_7] + MNXM95 [cytosol_7]
   Genes: HLX49_RS06835

2520. MNXR100950_c7_r
   MNXM95 [cytosol_7] => K+ [extracellular space]
   Genes: HLX49_RS02090

2521. export_MNXM39_11
   MNXM39 [cytosol_11] => Formate [extracellular space]

2522. export_MNXM39_2
   MNXM39 [cytosol_2] => Formate [extracellular space]

2523. export_MNXM39_1
   MNXM39 [cytosol_1] => Formate [extracellular space]

2524. export_MNXM20_12
   MNXM20 [cytosol_12] => MNXM20 [extracellular space]

2525. MNXR188131_c14
   D-Glucose [extracellular space] + MNXM73 [cytosol_14] => MNXM23 [cytosol_14] + MNXM1105858 [cytosol_14]
   Genes: HLV39_RS08460

2526. MNXR188131_c10
   D-Glucose [extracellular space] + MNXM73 [cytosol_10] => MNXM23 [cytosol_10] + MNXM1105858 [cytosol_10]
   Genes: HLX51_06645

2527. MNXR100238_c5
   H+ [extracellular space] + D-Glucose [extracellular space] => MNXM1 [cytosol_5] + MNXM1137670 [cytosol_5]
   Genes: HLX47_RS11715

2528. MNXR188131_c9
   D-Glucose [extracellular space] + MNXM73 [cytosol_9] => MNXM23 [cytosol_9] + MNXM1105858 [cytosol_9]
   Genes: HLX52_10925

2529. MNXR100238_c2
   H+ [extracellular space] + D-Glucose [extracellular space] => MNXM1 [cytosol_2] + MNXM1137670 [cytosol_2]
   Genes: HLX44_RS05750

2530. MNXR188131_c11
   D-Glucose [extracellular space] + MNXM73 [cytosol_11] => MNXM23 [cytosol_11] + MNXM1105858 [cytosol_11]

2531. export_MNXM39_12
   MNXM39 [cytosol_12] => Formate [extracellular space]

2532. MNXR188349_c6
   MNXM1104527 [extracellular space] + H2O [cytosol_6] + MNXM3 [cytosol_6] => MNXM1 [cytosol_6] + MNXM40333 [cytosol_6] + MNXM9 [cytosol_6] + MNXM1104527 [cytosol_6]
   Genes: HLX48_RS04160

2533. MNXR190764_c6
   MNXM1104738 [extracellular space] + H2O [cytosol_6] + MNXM3 [cytosol_6] => MNXM1 [cytosol_6] + MNXM40333 [cytosol_6] + MNXM9 [cytosol_6] + MNXM1104738 [cytosol_6]
   Genes: HLX48_RS01290

2534. MNXR188086_c6
   MNXM1101175 [extracellular space] + H2O [cytosol_6] + MNXM3 [cytosol_6] => MNXM1 [cytosol_6] + MNXM40333 [cytosol_6] + MNXM9 [cytosol_6] + MNXM1101175 [cytosol_6]
   Genes: HLX48_RS10645

2535. MNXR99525_c6
   fe3 [extracellular space] + H2O [cytosol_6] + MNXM3 [cytosol_6] => MNXM1 [cytosol_6] + MNXM40333 [cytosol_6] + MNXM9 [cytosol_6] + MNXM726712 [cytosol_6]
   Genes: HLX48_RS13800 and HLX48_RS10870 and HLX48_RS02775 and HLX48_RS02845

2536. MNXR115563_c6
   MNXM1094019 [extracellular space] + H2O [cytosol_6] + MNXM3 [cytosol_6] => MNXM1 [cytosol_6] + MNXM40333 [cytosol_6] + MNXM9 [cytosol_6] + MNXM1094019 [cytosol_6]
   Genes: HLX48_RS00405

2537. MNXR100623_c6
   H2O [cytosol_6] + MNXM3 [cytosol_6] + MNXM1562 [cytosol_6] => Hg2+ [extracellular space] + MNXM1 [cytosol_6] + MNXM40333 [cytosol_6] + MNXM9 [cytosol_6]
   Genes: HLX48_RS11210 and HLX48_RS06020

2538. MNXR191426_c6
   MNXM1107801 [extracellular space] + H2O [cytosol_6] + MNXM3 [cytosol_6] => MNXM1 [cytosol_6] + MNXM40333 [cytosol_6] + MNXM9 [cytosol_6] + MNXM1107801 [cytosol_6]
   Genes: HLX48_RS02945 and HLX48_RS00015

2539. MNXR144545_c6
   MNXM724515 [extracellular space] + H2O [cytosol_6] + MNXM3 [cytosol_6] => MNXM1 [cytosol_6] + MNXM40333 [cytosol_6] + MNXM9 [cytosol_6] + MNXM724515 [cytosol_6]
   Genes: HLX48_RS10075 or (HLX48_RS10055 and HLX48_RS10060)

2540. MNXR104964_c6
   MNXM1094289 [extracellular space] + H2O [cytosol_6] + MNXM3 [cytosol_6] => MNXM1 [cytosol_6] + MNXM40333 [cytosol_6] + MNXM9 [cytosol_6] + MNXM1094289 [cytosol_6]
   Genes: HLX48_RS03455 or HLX48_RS00385

2541. MNXR188341_c6
   MNXM1093344 [extracellular space] + H2O [cytosol_6] + MNXM3 [cytosol_6] => MNXM1 [cytosol_6] + MNXM40333 [cytosol_6] + MNXM9 [cytosol_6] + MNXM1093344 [cytosol_6]
   Genes: HLX48_RS00985 or HLX48_RS01025

2542. MNXR101680_c6
   Mn2+ [extracellular space] + H2O [cytosol_6] + MNXM3 [cytosol_6] => MNXM1 [cytosol_6] + MNXM40333 [cytosol_6] + MNXM9 [cytosol_6] + MNXM2255 [cytosol_6]
   Genes: HLX48_RS09480

2543. MNXR125940_c6
   MNXM736797 [extracellular space] + H2O [cytosol_6] + MNXM3 [cytosol_6] => MNXM1 [cytosol_6] + MNXM40333 [cytosol_6] + MNXM9 [cytosol_6] + MNXM736797 [cytosol_6]
   Genes: HLX48_RS06685

2544. MNXR104978_c6
   MNXM741004 [extracellular space] + H2O [cytosol_6] + MNXM3 [cytosol_6] => MNXM1 [cytosol_6] + MNXM40333 [cytosol_6] + MNXM9 [cytosol_6] + MNXM741004 [cytosol_6]

2545. MNXR152879_c6
   MNXM1104551 [extracellular space] + H2O [cytosol_6] + MNXM3 [cytosol_6] => MNXM1 [cytosol_6] + MNXM40333 [cytosol_6] + MNXM9 [cytosol_6] + MNXM1104551 [cytosol_6]

2546. MNXR96796_c12_r
   H+ [extracellular space] + 2 MNXM735978 [cytosol_12] => 2 MNXM735978 [extracellular space] + MNXM1 [cytosol_12]

2547. export_MNXM39_3
   MNXM39 [cytosol_3] => Formate [extracellular space]

2548. MNXR153059_c11
   4 H+ [extracellular space] + MNXM9 [cytosol_11] + MNXM40333 [cytosol_11] => H2O [cytosol_11] + 3 MNXM1 [cytosol_11] + MNXM3 [cytosol_11]

2549. MNXR96498_c14
   H+ [extracellular space] + K+ [extracellular space] + MNXM733186 [cytosol_14] => Cd2+ [extracellular space] + MNXM1 [cytosol_14] + MNXM95 [cytosol_14]
   Genes: HLV39_RS07140

2550. MNXR100950_c14
   MNXM95 [cytosol_14] => K+ [extracellular space]
   Genes: HLV39_RS03965 and HLV39_RS03970 and HLV39_RS03960

2551. MNXR101487_c8
   L-methionine R-oxide [extracellular space] + H2O [cytosol_8] + MNXM3 [cytosol_8] => MNXM1 [cytosol_8] + MNXM9 [cytosol_8] + MNXM40333 [cytosol_8] + MNXM8825 [cytosol_8]
   Genes: HLX50_20050

2552. MNXR97475_c8
   MNXM15783 [extracellular space] + H2O [cytosol_8] + MNXM3 [cytosol_8] => MNXM1 [cytosol_8] + MNXM9 [cytosol_8] + MNXM40333 [cytosol_8] + MNXM15783 [cytosol_8]
   Genes: HLX50_05035 or (HLX50_05040 and HLX50_02990)

2553. MNXR97478_c8
   MNXM8264 [extracellular space] + H2O [cytosol_8] + MNXM3 [cytosol_8] => MNXM1 [cytosol_8] + MNXM9 [cytosol_8] + MNXM40333 [cytosol_8] + MNXM8264 [cytosol_8]
   Genes: HLX50_12095 and HLX50_09260

2554. MNXR97474_c8
   MNXM8263 [extracellular space] + H2O [cytosol_8] + MNXM3 [cytosol_8] => MNXM1 [cytosol_8] + MNXM9 [cytosol_8] + MNXM40333 [cytosol_8] + MNXM8263 [cytosol_8]
   Genes: HLX50_04630

2555. MNXR96656_c8
   Cys-Gly [extracellular space] + H2O [cytosol_8] + MNXM3 [cytosol_8] => MNXM1 [cytosol_8] + MNXM9 [cytosol_8] + MNXM40333 [cytosol_8] + MNXM683 [cytosol_8]
   Genes: HLX50_20145 or HLX50_07235 or (HLX50_15100 and HLX50_22625)

2556. MNXR101959_c8
   Ni2+ [extracellular space] + H2O [cytosol_8] + MNXM3 [cytosol_8] => MNXM1 [cytosol_8] + MNXM9 [cytosol_8] + MNXM40333 [cytosol_8] + MNXM731950 [cytosol_8]
   Genes: HLX50_10275

2557. MNXR100620_c8
   hexanesulfonate [extracellular space] + H2O [cytosol_8] + MNXM3 [cytosol_8] => MNXM1 [cytosol_8] + MNXM9 [cytosol_8] + MNXM40333 [cytosol_8] + MNXM11814 [cytosol_8]
   Genes: HLX50_04190

2558. MNXR97469_c8
   MNXM55287 [extracellular space] + H2O [cytosol_8] + MNXM3 [cytosol_8] => MNXM1 [cytosol_8] + MNXM9 [cytosol_8] + MNXM40333 [cytosol_8] + MNXM55287 [cytosol_8]
   Genes: HLX50_22525 or HLX50_20085

2559. MNXR97467_c8
   MNXM40494 [extracellular space] + H2O [cytosol_8] + MNXM3 [cytosol_8] => MNXM1 [cytosol_8] + MNXM9 [cytosol_8] + MNXM40333 [cytosol_8] + MNXM40494 [cytosol_8]
   Genes: HLX50_20050

2560. MNXR97977_c8
   ethanesulfonate [extracellular space] + H2O [cytosol_8] + MNXM3 [cytosol_8] => MNXM1 [cytosol_8] + MNXM9 [cytosol_8] + MNXM40333 [cytosol_8] + MNXM7343 [cytosol_8]
   Genes: HLX50_21380

2561. MNXR104732_c8
   MNXM282 [extracellular space] + H2O [cytosol_8] + MNXM3 [cytosol_8] => MNXM1 [cytosol_8] + MNXM9 [cytosol_8] + MNXM40333 [cytosol_8] + MNXM282 [cytosol_8]
   Genes: HLX50_10805

2562. MNXR144822_c8
   MNXM739791 [extracellular space] + H2O [cytosol_8] + MNXM3 [cytosol_8] => MNXM1 [cytosol_8] + MNXM9 [cytosol_8] + MNXM40333 [cytosol_8] + MNXM739791 [cytosol_8]
   Genes: HLX50_20485

2563. MNXR153567_c8
   MNXM733435 [extracellular space] + H2O [cytosol_8] + MNXM3 [cytosol_8] => MNXM1 [cytosol_8] + MNXM9 [cytosol_8] + MNXM40333 [cytosol_8] + MNXM733435 [cytosol_8]
   Genes: HLX50_22460

2564. MNXR101472_c8
   D-Methionine [extracellular space] + H2O [cytosol_8] + MNXM3 [cytosol_8] => MNXM1 [cytosol_8] + MNXM9 [cytosol_8] + MNXM40333 [cytosol_8] + MNXM1275 [cytosol_8]
   Genes: HLX50_22525

2565. MNXR137158_c8
   Gly-Cys [extracellular space] + H2O [cytosol_8] + MNXM3 [cytosol_8] => MNXM1 [cytosol_8] + MNXM9 [cytosol_8] + MNXM40333 [cytosol_8] + MNXM737701 [cytosol_8]
   Genes: HLX50_06080

2566. MNXR97480_c8
   MNXM55276 [extracellular space] + H2O [cytosol_8] + MNXM3 [cytosol_8] => MNXM1 [cytosol_8] + MNXM9 [cytosol_8] + MNXM40333 [cytosol_8] + MNXM55276 [cytosol_8]
   Genes: HLX50_20050

2567. MNXR100880_c8
   Isethionate [extracellular space] + H2O [cytosol_8] + MNXM3 [cytosol_8] => MNXM1 [cytosol_8] + MNXM9 [cytosol_8] + MNXM40333 [cytosol_8] + MNXM1630 [cytosol_8]
   Genes: HLX50_15370

2568. MNXR153116_c8
   butanesulfonate [extracellular space] + H2O [cytosol_8] + MNXM3 [cytosol_8] => MNXM1 [cytosol_8] + MNXM9 [cytosol_8] + MNXM40333 [cytosol_8] + MNXM730561 [cytosol_8]

2569. MNXR137161_c8
   MNXM740896 [extracellular space] + H2O [cytosol_8] + MNXM3 [cytosol_8] => MNXM1 [cytosol_8] + MNXM9 [cytosol_8] + MNXM40333 [cytosol_8] + MNXM740896 [cytosol_8]
   Genes: HLX50_10080

2570. MNXR99525_c8
   fe3 [extracellular space] + H2O [cytosol_8] + MNXM3 [cytosol_8] => MNXM1 [cytosol_8] + MNXM9 [cytosol_8] + MNXM40333 [cytosol_8] + MNXM726712 [cytosol_8]
   Genes: HLX50_22305 and HLX50_17755

2571. MNXR153367_c8
   MNXM729872 [extracellular space] + H2O [cytosol_8] + MNXM3 [cytosol_8] => MNXM1 [cytosol_8] + MNXM9 [cytosol_8] + MNXM40333 [cytosol_8] + MNXM729872 [cytosol_8]
   Genes: HLX50_08825 and HLX50_13325

2572. MNXR101033_c8
   MNXM713 [extracellular space] + H2O [cytosol_8] + MNXM3 [cytosol_8] => MNXM1 [cytosol_8] + MNXM9 [cytosol_8] + MNXM40333 [cytosol_8] + MNXM713 [cytosol_8]
   Genes: HLX50_04370

2573. MNXR152139_c8
   MNXM731366 [extracellular space] + H2O [cytosol_8] + MNXM3 [cytosol_8] => MNXM1 [cytosol_8] + MNXM9 [cytosol_8] + MNXM40333 [cytosol_8] + MNXM731366 [cytosol_8]
   Genes: HLX50_04290

2574. MNXR191426_c8
   H2O [cytosol_8] + MNXM3 [cytosol_8] + MNXM1107801 [extracellular space] => MNXM1 [cytosol_8] + MNXM9 [cytosol_8] + MNXM40333 [cytosol_8] + MNXM1107801 [cytosol_8]
   Genes: HLX50_20295 and HLX50_03455 and HLX50_03260 and HLX50_14990 and HLX50_02060 and HLX50_05150 and HLX50_05145

2575. MNXR145681_c8
   MNXM734847 [extracellular space] + H2O [cytosol_8] + MNXM3 [cytosol_8] => MNXM1 [cytosol_8] + MNXM9 [cytosol_8] + MNXM40333 [cytosol_8] + MNXM734847 [cytosol_8]
   Genes: HLX50_08095

2576. MNXR104645_c8
   Sulfoacetate [extracellular space] + H2O [cytosol_8] + MNXM3 [cytosol_8] => MNXM1 [cytosol_8] + MNXM9 [cytosol_8] + MNXM40333 [cytosol_8] + MNXM1949 [cytosol_8]
   Genes: HLX50_21120 and HLX50_13150 and HLX50_19575

2577. MNXR97472_c8
   MNXM8670 [extracellular space] + H2O [cytosol_8] + MNXM3 [cytosol_8] => MNXM1 [cytosol_8] + MNXM9 [cytosol_8] + MNXM40333 [cytosol_8] + MNXM8670 [cytosol_8]
   Genes: HLX50_14975

2578. MNXR104964_c8
   MNXM1094289 [extracellular space] + H2O [cytosol_8] + MNXM3 [cytosol_8] => MNXM1 [cytosol_8] + MNXM9 [cytosol_8] + MNXM40333 [cytosol_8] + MNXM1094289 [cytosol_8]
   Genes: HLX50_07510

2579. MNXR137159_c8
   MNXM126241 [extracellular space] + H2O [cytosol_8] + MNXM3 [cytosol_8] => MNXM1 [cytosol_8] + MNXM9 [cytosol_8] + MNXM40333 [cytosol_8] + MNXM126241 [cytosol_8]
   Genes: HLX50_22350

2580. MNXR125940_c8
   MNXM736797 [extracellular space] + H2O [cytosol_8] + MNXM3 [cytosol_8] => MNXM1 [cytosol_8] + MNXM9 [cytosol_8] + MNXM40333 [cytosol_8] + MNXM736797 [cytosol_8]
   Genes: HLX50_10950

2581. MNXR97468_c8
   MNXM8667 [extracellular space] + H2O [cytosol_8] + MNXM3 [cytosol_8] => MNXM1 [cytosol_8] + MNXM9 [cytosol_8] + MNXM40333 [cytosol_8] + MNXM8667 [cytosol_8]
   Genes: HLX50_22180

2582. MNXR101487_c14
   L-methionine R-oxide [extracellular space] + H2O [cytosol_14] + MNXM3 [cytosol_14] => MNXM1 [cytosol_14] + MNXM9 [cytosol_14] + MNXM40333 [cytosol_14] + MNXM8825 [cytosol_14]
   Genes: HLV39_RS06970

2583. MNXR136339_c14
   H2O [cytosol_14] + MNXM3 [cytosol_14] + MNXM19009 [cytosol_14] => Pb [extracellular space] + MNXM1 [cytosol_14] + MNXM9 [cytosol_14] + MNXM40333 [cytosol_14]
   Genes: HLV39_RS14385

2584. export_MNXM114_1
   MNXM114 [cytosol_1] => L-Proline [extracellular space]

2585. export_MNXM114_12
   MNXM114 [cytosol_12] => L-Proline [extracellular space]

2586. Na+/Proline-L symporter_c
   L-Proline [c 4] + Na+ [c 4] => L-Proline [extracellular space] + Na+ [extracellular space]
   Genes: HLX46_RS01650

2587. MNXM107 transport by diffusion
   Nitrite [c 4] => Nitrite [extracellular space]

2588. MNXR96656_c14
   Cys-Gly [extracellular space] + H2O [cytosol_14] + MNXM3 [cytosol_14] => MNXM1 [cytosol_14] + MNXM9 [cytosol_14] + MNXM40333 [cytosol_14] + MNXM683 [cytosol_14]
   Genes: HLV39_RS12805

2589. MNXR101959_c14
   Ni2+ [extracellular space] + H2O [cytosol_14] + MNXM3 [cytosol_14] => MNXM1 [cytosol_14] + MNXM9 [cytosol_14] + MNXM40333 [cytosol_14] + MNXM731950 [cytosol_14]
   Genes: HLV39_RS11680 and HLV39_RS01700

2590. MNXR101472_c14
   D-Methionine [extracellular space] + H2O [cytosol_14] + MNXM3 [cytosol_14] => MNXM1 [cytosol_14] + MNXM9 [cytosol_14] + MNXM40333 [cytosol_14] + MNXM1275 [cytosol_14]
   Genes: HLV39_RS01030

2591. MNXR134809_c14
   H2O [cytosol_14] + MNXM3 [cytosol_14] + MNXM16413 [extracellular space] => MNXM1 [cytosol_14] + MNXM9 [cytosol_14] + MNXM40333 [cytosol_14] + MNXM16413 [cytosol_14]
   Genes: HLV39_RS05570 or HLV39_RS05580

2592. MNXR99525_c14
   fe3 [extracellular space] + H2O [cytosol_14] + MNXM3 [cytosol_14] => MNXM1 [cytosol_14] + MNXM9 [cytosol_14] + MNXM40333 [cytosol_14] + MNXM726712 [cytosol_14]
   Genes: (HLV39_RS05110 and HLV39_RS10175) or HLV39_RS05110

2593. MNXR100623_c14
   H2O [cytosol_14] + MNXM3 [cytosol_14] + MNXM1562 [cytosol_14] => Hg2+ [extracellular space] + MNXM1 [cytosol_14] + MNXM9 [cytosol_14] + MNXM40333 [cytosol_14]
   Genes: HLV39_RS02495

2594. MNXR144545_c14
   H2O [cytosol_14] + MNXM3 [cytosol_14] + MNXM724515 [extracellular space] => MNXM1 [cytosol_14] + MNXM9 [cytosol_14] + MNXM40333 [cytosol_14] + MNXM724515 [cytosol_14]
   Genes: HLV39_RS10095 and HLV39_RS11610 and HLV39_RS04235 and HLV39_RS09980

2595. MNXR104964_c14
   H2O [cytosol_14] + MNXM3 [cytosol_14] + MNXM1094289 [extracellular space] => MNXM1 [cytosol_14] + MNXM9 [cytosol_14] + MNXM40333 [cytosol_14] + MNXM1094289 [cytosol_14]
   Genes: HLV39_RS00880

2596. MNXR125940_c14
   H2O [cytosol_14] + MNXM3 [cytosol_14] + MNXM736797 [extracellular space] => MNXM1 [cytosol_14] + MNXM9 [cytosol_14] + MNXM40333 [cytosol_14] + MNXM736797 [cytosol_14]
   Genes: HLV39_RS05015

2597. MNXR152879_c14
   H2O [cytosol_14] + MNXM3 [cytosol_14] + MNXM1104551 [extracellular space] => MNXM1 [cytosol_14] + MNXM9 [cytosol_14] + MNXM40333 [cytosol_14] + MNXM1104551 [cytosol_14]

2598. MNXR190642_c14
   Ala-Ala [extracellular space] + H2O [cytosol_14] + MNXM3 [cytosol_14] => MNXM1 [cytosol_14] + MNXM9 [cytosol_14] + MNXM1104679 [cytosol_14] + MNXM40333 [cytosol_14]

2599. MNXR101993_c14
   H+ [extracellular space] + MNXM732398 [extracellular space] => MNXM1 [cytosol_14] + MNXM732398 [cytosol_14]

2600. MNXR102090_c14
   O2 [extracellular space] => MNXM735438 [cytosol_14]
   Genes: HLV39_RS08505 and HLV39_RS04065

2601. MNXR96810_c14
   CO2 [extracellular space] => MNXM13 [cytosol_14]
   Genes: HLV39_RS07320 and HLV39_RS07315

2602. MNXR96810_c14_r
   MNXM13 [cytosol_14] => CO2 [extracellular space]
   Genes: HLV39_RS05730

2603. export_MNXM13_14
   MNXM13 [cytosol_14] => CO2 [extracellular space]

2604. MNXR98641_c14
   H2O [extracellular space] => H2O [cytosol_14]
   Genes: HLV39_RS05425

2605. MNXR100951_c14
   H+ [extracellular space] + K+ [extracellular space] => MNXM1 [cytosol_14] + MNXM95 [cytosol_14]
   Genes: HLV39_RS05155 and HLV39_RS03090

2606. MNXR95963_c14
   MNXM1137656 [cytosol_14] => MNXM1137656 [extracellular space]
   Genes: HLV39_RS07640

2607. MNXR98641_c14_r
   H2O [cytosol_14] => H2O [extracellular space]
   Genes: HLV39_RS03080 and HLV39_RS03085

2608. export_MNXM159_14
   MNXM159 [cytosol_14] => MNXM159 [extracellular space]

2609. export_MNXM26_14
   MNXM26 [cytosol_14] => MNXM26 [extracellular space]

2610. export_MNXM75_14
   MNXM75 [cytosol_14] => MNXM75 [extracellular space]

2611. export_WATER_14
   H2O [cytosol_14] => H2O [extracellular space]

2612. MNXR102874_c7
   3 Na+ [extracellular space] + Phosphate [extracellular space] => MNXM9 [cytosol_7] + 3 MNXM27 [cytosol_7]

2613. MNXR102090_c7
   O2 [extracellular space] => MNXM735438 [cytosol_7]
   Genes: HLX49_RS10600

2614. export_MNXM735438_7
   MNXM735438 [cytosol_7] => O2 [extracellular space]

2615. MNXR96810_c7
   CO2 [extracellular space] => MNXM13 [cytosol_7]
   Genes: (HLX49_RS02600 and HLX49_RS12915) or (HLX49_RS02600 and HLX49_RS12915)

2616. MNXR96810_c7_r
   MNXM13 [cytosol_7] => CO2 [extracellular space]
   Genes: HLX49_RS07160

2617. MNXR98641_c7
   H2O [extracellular space] => H2O [cytosol_7]
   Genes: HLX49_RS07085

2618. MNXR100950_c7
   K+ [extracellular space] => MNXM95 [cytosol_7]
   Genes: HLX49_RS10155

2619. MNXR98641_c7_r
   H2O [cytosol_7] => H2O [extracellular space]
   Genes: HLX49_RS10105 and HLX49_RS14175 and HLX49_RS14170

2620. export_MNXM117_7
   MNXM117 [cytosol_7] => MNXM117 [extracellular space]

2621. MNXR146728_c5
   MNXM117 [extracellular space] => MNXM117 [cytosol_5]
   Genes: HLX47_RS09000

2622. MNXR146728_c5_r
   MNXM117 [cytosol_5] => MNXM117 [extracellular space]
   Genes: HLX47_RS03225

2623. export_MNXM1214_7
   MNXM1214 [cytosol_7] => MNXM1214 [extracellular space]

2624. MNXR180251_e10_r
   MNXM1214 [extracellular space] => MNXM1214 [cytosol_10]
   Genes: HLX51_11025

2625. export_MNXM26_7
   MNXM26 [cytosol_7] => MNXM26 [extracellular space]

2626. export_MNXM39_7
   MNXM39 [cytosol_7] => Formate [extracellular space]

2627. export_MNXM75_7
   MNXM75 [cytosol_7] => MNXM75 [extracellular space]

2628. MNXR104805_c3
   2 H+ [extracellular space] + MNXM5 [cytosol_3] + MNXM10 [cytosol_3] => MNXM738702 [cytosol_3] + 2 MNXM1 [cytosol_3] + MNXM8 [cytosol_3]
   Genes: HLX45_11830

2629. MNXR101950_c3
   NH3 [extracellular space] => MNXM729302 [cytosol_3]
   Genes: HLX45_13585

2630. MNXR101950_c3_r
   MNXM729302 [cytosol_3] => NH3 [extracellular space]
   Genes: HLX45_00090

2631. MNXR102874_c3
   3 Na+ [extracellular space] + Phosphate [extracellular space] => MNXM9 [cytosol_3] + 3 MNXM27 [cytosol_3]

2632. MNXR102090_c3
   O2 [extracellular space] => MNXM735438 [cytosol_3]
   Genes: HLX45_09185

2633. MNXR96810_c3
   CO2 [extracellular space] => MNXM13 [cytosol_3]
   Genes: HLX45_07510

2634. MNXR96810_c3_r
   MNXM13 [cytosol_3] => CO2 [extracellular space]
   Genes: HLX45_10705

2635. MNXR98641_c3
   H2O [extracellular space] => H2O [cytosol_3]
   Genes: HLX45_14455

2636. MNXR101681_c3
   H+ [extracellular space] + Mn2+ [extracellular space] => MNXM1 [cytosol_3] + MNXM2255 [cytosol_3]
   Genes: HLX45_00400

2637. MNXR98641_c3_r
   H2O [cytosol_3] => H2O [extracellular space]
   Genes: HLX45_02925 or HLX45_08620

2638. export_MNXM159_3
   MNXM159 [cytosol_3] => MNXM159 [extracellular space]

2639. export_MNXM26_3
   MNXM26 [cytosol_3] => MNXM26 [extracellular space]

2640. export_MNXM75_3
   MNXM75 [cytosol_3] => MNXM75 [extracellular space]

2641. MNXR163178_e10
   H2O [extracellular space] + MNXM1137672 [cytosol_10] => Phosphate [extracellular space] + 3 MNXM1 [cytosol_10] + MNXM733031 [cytosol_10]
   Genes: HLX51_07720

2642. MNXR102874_c10
   3 Na+ [extracellular space] + Phosphate [extracellular space] => MNXM9 [cytosol_10] + 3 MNXM27 [cytosol_10]

2643. MNXR102090_c10
   O2 [extracellular space] => MNXM735438 [cytosol_10]
   Genes: HLX51_12280

2644. MNXR96810_c10
   CO2 [extracellular space] => MNXM13 [cytosol_10]
   Genes: HLX51_06635

2645. MNXR98641_c10
   H2O [extracellular space] => H2O [cytosol_10]
   Genes: HLX51_11270 or HLX51_09785

2646. MNXR98641_c10_r
   H2O [cytosol_10] => H2O [extracellular space]
   Genes: (HLX51_13125 and HLX51_10805) or (HLX51_01090 and HLX51_12170) or HLX51_10900

2647. export_MNXM26_10
   MNXM26 [cytosol_10] => MNXM26 [extracellular space]

2648. export_MNXM593_10
   MNXM593 [cytosol_10] => MNXM593 [extracellular space]

2649. MNXR102346_e12_r
   MNXM593 [extracellular space] => MNXM593 [cytosol_12]
   Genes: HLV32_RS05420

2650. export_MNXM75_10
   MNXM75 [cytosol_10] => MNXM75 [extracellular space]

2651. export_WATER_10
   H2O [cytosol_10] => H2O [extracellular space]

2652. MNXR104805_c8
   2 H+ [extracellular space] + MNXM10 [cytosol_8] + MNXM5 [cytosol_8] => 2 MNXM1 [cytosol_8] + MNXM8 [cytosol_8] + MNXM738702 [cytosol_8]
   Genes: HLX50_21400

2653. MNXR101950_c8
   NH3 [extracellular space] => MNXM729302 [cytosol_8]
   Genes: HLX50_10425 or HLX50_01680

2654. MNXR101950_c8_r
   MNXM729302 [cytosol_8] => NH3 [extracellular space]
   Genes: HLX50_07075

2655. MNXR101993_c8
   H+ [extracellular space] + MNXM732398 [extracellular space] => MNXM1 [cytosol_8] + MNXM732398 [cytosol_8]
   Genes: HLX50_06445